One subsystem of 411485.10 (emmamglass/ProbioticsAndWomensHealth), a genome-scale metabolic model of Faecalibacterium prausnitzii M21/2: 6 reactions and 2 genes.
The model file names no subsystems; reactions are grouped by the subsystem or pathway that their identifiers have in BiGG, VMH, KEGG or MetaCyc, so a group may be only a fragment of its pathway.
The model names genes by KEGG entries, such as fpa:FPR_24620. These are probably homologs, not this organism's own genes.

- Chloroacetic acid + H2O <-> Cl- + Glycolate + H+ in the cytosol. Chloroacetic acid halidohydrolase (EC 3.8.1.2, 3.8.1.3), encoded by fpa:FPR_24620.
- trans-4-Carboxymethylenebut-2-en-4-olide + H2O <-> Maleylacetate + H+ in the cytosol. 4-carboxymethylenebut-2-en-4-olide lactonohydrolase (EC 3.1.1.45), encoded by thc:TCCBUS3UF1_17280.
- 4-Carboxymethylenebut-2-en-4-olide + H2O <-> H+ + Maleylacetate in the cytosol. 4-Carboxymethylenebut-2-en-4-olide lactonohydrolase (EC 3.1.1.45), encoded by thc:TCCBUS3UF1_17280.
- 2,5-Dichloro-carboxymethylenebut-2-en-4-olide + H2O -> 2,5-Dichloro-4-oxohex-2-enedioate + H+ in the cytosol. 4-carboxymethylenebut-2-en-4-olide lactonohydrolase (EC 3.1.1.45), encoded by thc:TCCBUS3UF1_17280.
- 2,3,5-Trichlorodienelactone + H2O -> 2,3,5-Trichloromaleylacetate + H+ in the cytosol. 2,3,5-trichlorodienelactone lactonohydrolase (EC 3.1.1.45), encoded by thc:TCCBUS3UF1_17280.
- Protoanemonin + H2O <-> cis-Acetylacrylate + H+ in the cytosol. Protoanemonin lactonohydrolase (EC 3.1.1.45), encoded by thc:TCCBUS3UF1_17280.

Genes: fpa:FPR_24620, thc:TCCBUS3UF1_17280

Subsystem: Chlorocyclohexane and chlorobenzene degradation